Pyrimidine metabolism in Gardnerella vaginalis
Subsystem of 2702.503 (emmamglass/bacterialvaginosis_interactions), a genome-scale metabolic model of Gardnerella vaginalis. It holds 32 reactions and 29 genes.
The model file names no subsystems; reactions are grouped by the subsystem or pathway that their identifiers have in BiGG, VMH, KEGG or MetaCyc, so a group may be only a fragment of its pathway.
The model names genes by KEGG entries, such as bla:BLA_0674. These are probably homologs, not this organism's own genes.

1. OPRT (rxn38243_c), EC 2.4.2.10
   Orotidylic acid + PPi + H+ <=> Orotate + PRPP  (cytosol)
   Genes: bla:BLA_0674 or gvg:HMPREF0421_20753

2. (S)-Dihydroorotate:Nad+ Oxidoreductase (rxn01361_c), EC 1.3.1.14, 1.3.3.2
   S-Dihydroorotate + NAD <=> NADH + H+ + Orotate  (cytosol)
   Genes: tsu:Tresu_2513 or gva:HMPREF0424_0923

3. (S)-dihydroorotate:quinone oxidoreductase (rxn31423_c), EC 1.3.5.2
   Chinone + S-Dihydroorotate <=> Quinol + Orotate  (cytosol)
   Genes: gva:HMPREF0424_0305

4. CARBPSYN-RXN (rxn38060_c), EC 6.3.5.5
   H2CO3 + H2O + 2 ATP + L-Glutamine => Carbamoylphosphate + 2 ADP + Phosphate + L-Glutamate + 2 H+  (cytosol)
   Genes: haxi:HAALTHF_04080n or gva:HMPREF0424_0918 or gva:HMPREF0424_0917

5. ASPCARBTRANS-RXN (rxn35448_c), EC 2.1.3.2
   L-Aspartate + Carbamoylphosphate => Phosphate + H+ + N-Carbamoyl-L-aspartate  (cytosol)
   Genes: gva:HMPREF0424_0927

6. Dihydroorotase (rxn35449_c), EC 3.5.2.3
   N-Carbamoyl-L-aspartate + H+ <=> H2O + S-Dihydroorotate  (cytosol)
   Genes: gva:HMPREF0424_0926

7. 5'-Nucleotidase (Dcmp) (rxn29952_c), EC 3.1.3.-, 3.1.3.5
   dCMP + H2O => Deoxycytidine + Phosphate  (cytosol)
   Genes: bih:BIP78_1623

8. Cytidine-5'-Monophosphate Phosphohydrolase (rxn32982_c), EC 3.1.3.5, 3.1.3.91
   CMP + H2O => Cytidine + Phosphate  (cytosol)
   Genes: bih:BIP78_1623

9. CTP aminohydrolase (rxn00407_c), EC 3.5.4.13
   H2O + CTP + H+ <=> UTP + NH3  (cytosol)
   Genes: gva:HMPREF0424_1348

10. Dctp Deaminase (rxn32567_c), EC 3.5.4.13
   dCTP + H2O + H+ <=> NH3 + dUTP  (cytosol)
   Genes: gva:HMPREF0424_1348

11. Dutp Pyrophosphatase (rxn32257_c), EC 3.6.1.19, 3.6.1.23
   dUTP + H2O => dUMP + PPi + 2 H+  (cytosol)
   Genes: gva:HMPREF0424_0340 or cst:CLOST_0588 or gva:HMPREF0424_0703

12. 5'-Nucleotidase (Dump) (rxn29956_c), EC 3.1.3.5
   H2O + dUMP => Deoxyuridine + Phosphate  (cytosol)
   Genes: bih:BIP78_1623

13. deoxyuridine:orthophosphate 2-deoxy-D-ribosyltransferase (rxn01799_c), EC 2.4.2.1, 2.4.2.23, 2.4.2.3
   Phosphate + Deoxyuridine <=> deoxyribose-1-phosphate + Uracil  (cytosol)
   Genes: psyt:DSAG12_03462

14. 5,6-Dihydrouracil:NAD+ oxidoreductase (rxn00719_c), EC 1.3.1.1
   Hydrouracil + NAD <=> Uracil + NADH + H+  (cytosol)
   Genes: baci:B1NLA3E_11175

15. Uridine:Phosphate Alpha-D-Ribosyltransferase (rxn01366_c), EC 2.4.2.2, 2.4.2.3
   Phosphate + Uridine <=> Uracil + Ribose 1-phosphate  (cytosol)
   Genes: psyt:DSAG12_03462

16. ATP:dUMP phosphotransferase (rxn30447_c), EC 2.7.4.4, 2.7.4.9
   ATP + H+ + dUMP <=> ADP + dUDP  (cytosol)
   Genes: gva:HMPREF0424_1272

17. 2'-Deoxyuridine 5'-diphosphate:oxidized-thioredoxin (rxn30431_c), EC 1.17.4.1
   UDP + trdrd <=> dUDP + trdox + H2O  (cytosol)
   Genes: gvg:HMPREF0421_21332 or gva:HMPREF0424_0176

18. dUTP:uridine 5'-phosphotransferase (rxn01679_c), EC 2.7.1.48
   Uridine + dUTP <=> H+ + UMP + dUDP  (cytosol)

19. Ump Kinase (rxn32095_c), EC 2.7.4.14, 2.7.4.22, 2.7.4.4
   UMP + ATP + H+ <=> ADP + UDP  (cytosol)
   Genes: gvg:HMPREF0421_20809

20. Rxnqt-4150 (rxn31059_c), EC 3.1.3.5
   H2O + UMP => Uridine + Phosphate  (cytosol)
   Genes: bih:BIP78_1623

21. dTTP:uridine 5'-phosphotransferase (rxn01516_c), EC 2.7.1.48
   Uridine + TTP <=> H+ + UMP + dTDP  (cytosol)

22. Thymidylate Kinase (rxn33672_c), EC 2.7.4.12, 2.7.4.13, 2.7.4.9
   ATP + H+ + dTMP <=> dTDP + ADP  (cytosol)
   Genes: gva:HMPREF0424_1272

23. Atp:Dtdp Phosphotransferase (rxn01512_c), EC 2.7.4.6
   ATP + dTDP <=> TTP + ADP  (cytosol)

24. 2'-Deoxycytidine diphosphate:oxidized-thioredoxin 2'-oxidoreductase (rxn30430_c), EC 1.17.4.1
   CDP + trdrd <=> dCDP + H2O + trdox  (cytosol)
   Genes: gvg:HMPREF0421_21332 or gva:HMPREF0424_0176

25. Thioredoxin Reductase (Nadph) (rxn32758_c), EC 1.6.4.5, 1.8.1.9
   NADPH + H+ + trdox <=> NADP + trdrd  (cytosol)
   Genes: gvg:HMPREF0421_20118 or myv:G155_14230 or cmr:Cycma_1744

26. 5,10-Methylenetetrahydrofolate,Nadph:Dump C-Methyltransferase (rxn04464_c), EC 2.1.1.148
   5-10-Methylenetetrahydrofolate + dUMP + FADH2 <=> FAD + Tetrahydrofolate + dTMP  (cytosol)

27. 5'-nucleotidase (dTMP) (rxn29955_c), EC 3.1.3.35, 3.1.3.5
   dTMP + H2O => Thymidine + Phosphate  (cytosol)
   Genes: bih:BIP78_1623

28. ODCase (rxn38244_c), EC 4.1.1.23
   H+ + Orotidylic acid => CO2 + UMP  (cytosol)
   Genes: gva:HMPREF0424_0925 or gvg:HMPREF0421_20759

29. Cytidine-5'-Monophosphate Phosphoribohydrolase (rxn15049_c), EC 3.2.2.10
   H2O + CMP <=> Cytosine + alpha-D-Ribose 5-phosphate  (cytosol)
   Genes: prag:EKN56_03970

30. P1,P4-Bis(5'-Uridyl)-Tetraphosphate Uridylohydrolase (rxn00714_c), EC 3.6.1.17
   UppppU + H2O => UTP + H+ + UMP  (cytosol)
   Genes: pas:Pars_2202

31. 5,6-Dihydrothymine:NAD+ oxidoreductase (rxn01027_c), EC 1.3.1.1
   Dihydrothymine + NAD <=> Thymine + NADH + H+  (cytosol)
   Genes: baci:B1NLA3E_11175

32. ATP:pseudouridine 5'-phosphotransferase (rxn02375_c), EC 2.7.1.83
   Pseudouridine + ATP <=> Pseudouridine 5'-phosphate + ADP + H+  (cytosol)
   Genes: gvg:HMPREF0421_21148

Genes: gvg:HMPREF0421_21332, gva:HMPREF0424_0176, bla:BLA_0674, gvg:HMPREF0421_20753, tsu:Tresu_2513, gva:HMPREF0424_0923, gvg:HMPREF0421_20809, gva:HMPREF0424_0926, gva:HMPREF0424_0340, cst:CLOST_0588, gva:HMPREF0424_0703, haxi:HAALTHF_04080n, gva:HMPREF0424_0918, gva:HMPREF0424_0917, bih:BIP78_1623, gva:HMPREF0424_1348, gva:HMPREF0424_0925, gvg:HMPREF0421_20759, gvg:HMPREF0421_20118, myv:G155_14230, cmr:Cycma_1744, prag:EKN56_03970, gva:HMPREF0424_1272, gva:HMPREF0424_0305, pas:Pars_2202, baci:B1NLA3E_11175, gva:HMPREF0424_0927, gvg:HMPREF0421_21148, psyt:DSAG12_03462